One subsystem of AGORA 1.03 Aeromonas media WS, a genome-scale metabolic model of Aeromonas media WS: 3 reactions and 7 genes.

1. Superoxide Dismutase, EC 1.15.1.1
   2 H+ + 2 superoxide -> Hydrogen peroxide + O2  (cytosol)
   Genes: g.239700.CDS.1038 or g.239700.CDS.1746

2. hydrogen peroxide reductase (thioredoxin), EC 1.11.1.15, 1.11.1.16
   Hydrogen peroxide + Reduced thioredoxin -> 2 H2O + Oxidized thioredoxin  (cytosol)
   Genes: g.239700.CDS.857 or g.239700.CDS.1645 or g.239700.CDS.1914

3. Hydrogen-Peroxide:Hydrogen-Peroxide Oxidoreductase Ec:1.11.1.6
   2 Hydrogen peroxide -> 2 H2O + O2  (cytosol)
   Genes: (g.239700.CDS.3631 or g.239700.CDS.3534) or (g.239700.CDS.3631 or g.239700.CDS.3534)

Subsystem: ROS detoxification